AGORA2 Escherichia coli O45 H2 str 03 EN 705: Pentose phosphate pathway
Organism: Escherichia coli O45 H2 str 03 EN 705
28 reactions and 21 genes.

1. 5-dehydro-D-gluconate reductase, EC 1.1.1.69
   5-Dehydro-D-gluconate + proton + Nicotinamide adenine dinucleotide phosphate - reduced <-> D-gluconate + Nicotinamide adenine dinucleotide phosphate  (cytosol)
   MetaNetX MNXR7181

2. gluconokinase, EC 2.7.1.12
   ATP + D-gluconate -> 6-Phospho-D-gluconate + ADP + proton  (cytosol)
   Genes: KEU_RS0103025
   Rhea 19436; KEGG R01737; MetaNetX MNXR100390

3. 6-phosphogluconate dehydratase, EC 4.2.1.12
   6-Phospho-D-gluconate -> 2-Dehydro-3-deoxy-D-gluconate 6-phosphate + Water  (cytosol)
   Genes: 1078033.4.5222_2.peg
   MetaNetX MNXR1874

4. 2-dehydro-3-deoxy-phosphogluconate aldolase, EC 4.1.2.14
   2-Dehydro-3-deoxy-D-gluconate 6-phosphate -> Glyceraldehyde 3-phosphate + Pyruvate  (cytosol)

5. 2-Deoxy-D-ribose-5-phosphate acetaldehyde-lyase, EC 4.1.2.4
   2-deoxy-D-ribose 5-phosphate(2-) <-> Acetaldehyde + Glyceraldehyde 3-phosphate  (cytosol)
   Genes: KEU_RS0100055
   MetaNetX MNXR50871

6. Transaldolase, EC 2.2.1.2
   Glyceraldehyde 3-phosphate + Sedoheptulose 7-phosphate <-> D-Erythrose 4-phosphate + D-Fructose 6-phosphate  (cytosol)
   Genes: 1078033.4.233_41.peg or 1078033.4.4176_41.peg
   KEGG R01827; MetaNetX MNXR104715

7. Sedoheptulose 1,7-bisphosphate D-glyceraldehyde-3-phosphate-lyase, EC 4.1.2.13
   Sedoheptulose 1,7-bisphosphate <-> Dihydroxyacetone phosphate + D-Erythrose 4-phosphate  (cytosol)
   Genes: KEU_RS0111795 or KEU_RS0116125
   MetaNetX MNXR2186

8. Transketolase, EC 2.2.1.1
   D-Erythrose 4-phosphate + D-xylulose 5-phosphate(2-) <-> D-Fructose 6-phosphate + Glyceraldehyde 3-phosphate  (cytosol)
   Genes: 1078033.4.2330_42.peg or 1078033.4.4175_42.peg
   KEGG R01830; MetaNetX MNXR104869

9. Transketolase, EC 2.2.1.1
   alpha-D-Ribose 5-phosphate + D-xylulose 5-phosphate(2-) <-> Glyceraldehyde 3-phosphate + Sedoheptulose 7-phosphate  (cytosol)
   Genes: 1078033.4.2330_42.peg or 1078033.4.4175_42.peg
   MetaNetX MNXR104868

10. ATPSedoheptulose 7-phosphate 1-phosphotransferase, EC 2.7.1.11
   ATP + Sedoheptulose 7-phosphate -> ADP + proton + Sedoheptulose 1,7-bisphosphate  (cytosol)
   Genes: KEU_RS0111065
   MetaNetX MNXR4174

11. Phosphogluconate Dehydrogenase, EC 1.1.1.351, 1.1.1.44
   6-Phospho-D-gluconate + Nicotinamide adenine dinucleotide phosphate -> Carbon dioxide + Nicotinamide adenine dinucleotide phosphate - reduced + D-ribulose 5-phosphate(2-)  (cytosol)
   Genes: 1078033.4.4914_18.peg
   Rhea 10119; KEGG R01528; MetaNetX MNXR100389

12. Ribulose 5-Phosphate 3-Epimerase, EC 5.1.3.1
   D-ribulose 5-phosphate(2-) <-> D-xylulose 5-phosphate(2-)  (cytosol)
   Genes: KEU_RS0103300
   KEGG R01529; MetaNetX MNXR104083

13. Ribose-5-Phosphate Isomerase, EC 5.3.1.6
   alpha-D-Ribose 5-phosphate <-> D-ribulose 5-phosphate(2-)  (cytosol)
   Genes: 1078033.4.4429_40.peg
   MetaNetX MNXR104084

14. Deoxyribokinase, EC 2.7.1.15
   ATP + 2-deoxy-D-ribose -> 2-deoxy-D-ribose 5-phosphate(2-) + ADP + proton  (cytosol)
   Genes: KEU_RS0104690
   Rhea 30874; KEGG R02750; MetaNetX MNXR97781

15. 2-Deoxy-D-Ribose 1-Phosphate 1, 5-Phosphomutase Ec:5.4.2.7
   2-Deoxy-D-ribose 1-phosphate <-> 2-deoxy-D-ribose 5-phosphate(2-)  (cytosol)
   Genes: KEU_RS0100065
   MetaNetX MNXR4396

16. beta-D-Glucose-6-phosphateNADP+ 1-oxoreductase, EC 1.1.1.49
   beta-D-glucose 6-phosphate + Nicotinamide adenine dinucleotide phosphate <-> 6-phospho-D-glucono-1,5-lactone + proton + Nicotinamide adenine dinucleotide phosphate - reduced  (cytosol)
   Genes: 1078033.4.5221_46.peg
   MetaNetX MNXR2456

17. 6-Phosphogluconolactonase, EC 3.1.1.31
   6-phospho-D-glucono-1,5-lactone + Water -> 6-Phospho-D-gluconate + proton  (cytosol)
   Genes: 1078033.4.5137_32.peg
   Rhea 12559; KEGG R02035; MetaNetX MNXR102539

18. glucose 6-phosphate dehydrogenase
   D-Glucose 6-phosphate + Nicotinamide adenine dinucleotide phosphate -> 6-phospho-D-glucono-1,5-lactone + proton + Nicotinamide adenine dinucleotide phosphate - reduced  (cytosol)
   Genes: 1078033.4.5221_46.peg

19. Glucose dehydrogenase (ubiquinone-8 as acceptor), periplasmatic
   D-glucose [periplasm] + Water [periplasm] + Ubiquinone-8 [cytosol] -> D-gluconate [periplasm] + proton [periplasm] + Ubiquinol-8 [cytosol]

20. beta-D-Glucose:quinone 1-oxoreductase (menaquinone)
   beta D-glucose + Menaquinone 8 <-> Gluconolactone + Menaquinol 8  (cytosol)
   Genes: 1078033.4.120_17.peg

21. beta-D-Glucose:quinone 1-oxoreductase (ubiquinone), irreversible
   beta D-glucose + Ubiquinone-8 -> Gluconolactone + Ubiquinol-8  (cytosol)
   Genes: 1078033.4.120_17.peg

22. L-idonate 5-dehydrogenase, EC 1.1.1.264
   5-Dehydro-D-gluconate + proton + Nicotinamide adenine dinucleotide - reduced <-> L-Idonate + Nicotinamide adenine dinucleotide  (cytosol)
   MetaNetX MNXR21918

23. Phosphopentomutase, EC 5.4.2.-, 5.4.2.2, 5.4.2.7
   alpha-D-Ribose 1-phosphate <-> alpha-D-Ribose 5-phosphate  (cytosol)
   Genes: KEU_RS0100065
   MetaNetX MNXR103115

24. Phosphoribosylpyrophosphate Synthetase, EC 2.7.6.1
   ATP + alpha-D-Ribose 5-phosphate <-> AMP + proton + 5-Phospho-alpha-D-ribose 1-diphosphate  (cytosol)
   Genes: KEU_RS0118730
   MetaNetX MNXR103215

25. Ribokinase, EC 2.7.1.15
   ATP + D-ribose -> ADP + proton + alpha-D-Ribose 5-phosphate  (cytosol)
   Genes: KEU_RS0104690
   MetaNetX MNXR103431

26. D-Ribulokinase, EC 2.7.1.47
   ATP + D-ribulose -> ADP + proton + D-ribulose 5-phosphate(2-)  (cytosol)
   Genes: KEU_RS0100855

27. L-ribulokinase (L-ribulose), EC 2.7.1.16
   ATP + L-Ribulose -> ADP + proton + L-Ribulose 5-phosphate  (cytosol)
   Genes: KEU_RS0100855
   MetaNetX MNXR5448

28. Xylulokinase, EC 2.7.1.17
   ATP + D-xylulose -> ADP + proton + D-xylulose 5-phosphate(2-)  (cytosol)
   Genes: KEU_RS0107020
   KEGG R01639; MetaNetX MNXR105255

Genes: KEU_RS0104690, KEU_RS0100055, 1078033.4.5222_2.peg, KEU_RS0111795, KEU_RS0116125, 1078033.4.5221_46.peg, 1078033.4.4914_18.peg, KEU_RS0103025, 1078033.4.120_17.peg, KEU_RS0111065, 1078033.4.5137_32.peg, KEU_RS0100065, KEU_RS0118730, KEU_RS0100855, KEU_RS0103300, 1078033.4.4429_40.peg, 1078033.4.233_41.peg, 1078033.4.4176_41.peg, 1078033.4.2330_42.peg, 1078033.4.4175_42.peg, KEU_RS0107020